Histidine metabolism in Homo sapiens
Subsystem of blankName (saracardoso/Metabolic_Models), a genome-scale metabolic model of Homo sapiens. It holds 15 reactions and 45 genes.

1. MAR04658, EC 2.1.2.5
   5-formiminotetrahydrofolate + glutamate -> H+ + N-formimino-L-glutamate + THF  (cytosol)
   Genes: FTCD
   Evidence: PMID 10773664, 13672973, 14697341, 15272307, 7050870, 9677387
   KEGG R02287; MetaNetX MNXR100281 Closed in the default model.

2. Formation of homocarnosine, EC 6.3.2.11
   4-aminobutyrate + ATP + histidine -> AMP + H+ + homocarnosine + PPi  (cytosol)
   Genes: CARNS1
   Evidence: PMID 448355, 487087
   KEGG R01991; MetaNetX MNXR105344 Closed in the default model.

3. Hydrolysis of homocarnosine, EC 3.4.13.18, 3.4.13.20
   H2O + homocarnosine -> 4-aminobutyrate + histidine  (cytosol)
   Genes: CNDP2 or CNDP1
   Evidence: PMID 2334521, 4026801
   KEGG R01992; MetaNetX MNXR95133

4. MAR04428, EC 4.1.1.22, 4.1.1.28
   H+ + histidine -> CO2 + histamine  (cytosol)
   Genes: DDC or HDC
   Evidence: PMID 11513473, 6778871
   KEGG R01167; MetaNetX MNXR100581

5. MAR04429, EC 2.1.1.8
   histamine + SAM -> H+ + N-methylhistamine + SAH  (cytosol)
   Genes: HNMT
   Rhea 19302, 19301; KEGG R02155; MetaNetX MNXR104271

6. MAR04430, EC 1.4.3.4
   H2O + N-methylhistamine + O2 -> H+ + H2O2 + methylimidazole-acetaldehyde + NH3  (cytosol)
   Genes: AOC1 or MAOB or AOC3 or AOC2 or MAOA
   KEGG R04674; MetaNetX MNXR101554, MNXR109037

7. MAR04431, EC 1.2.1.5
   H2O + methylimidazole-acetaldehyde + NAD+ -> 2 H+ + methylimidazoleacetic acid + NADH  (cytosol)
   Genes: ALDH3B1 or ALDH3A1 or ALDH3B2 or ALDH1A3
   KEGG R04996; MetaNetX MNXR101326, MNXR109276

8. MAR08783, EC 1.4.3.6, 1.4.3.21, 1.4.3.22
   H2O + histamine + O2 -> H+ + H2O2 + imidazole-4-acetaldehyde + NH3  (cytosol)
   Genes: AOC1 or AOC3 or AOC2
   KEGG R02150; MetaNetX MNXR95850

9. MAR08784, EC 1.2.1.3
   H2O + imidazole-4-acetaldehyde + NAD+ -> 2 H+ + imidazole-4-acetate + NADH  (cytosol)
   Genes: ALDH3A2 or ALDH2 or ALDH1B1 or ALDH9A1 or ALDH7A1
   Rhea 31060, 31059; KEGG R04065; MetaNetX MNXR95745

10. MAR04437, EC 4.3.1.3
   histidine -> H+ + NH3 + urocanate  (cytosol)
   Genes: HAL
   Evidence: PMID 9432011
   Rhea 21233, 21232; KEGG R01168; MetaNetX MNXR100639 Closed in the default model.

11. MAR04712, EC 4.2.1.49
   H2O + urocanate -> 4-imidazolone-5-propanoate  (cytosol)
   Genes: UROC1
   Evidence: PMID 14702039
   KEGG R02914; MetaNetX MNXR105150

12. MAR04660, EC 3.5.2.7
   4-imidazolone-5-propanoate + H2O -> H+ + N-formimino-L-glutamate  (cytosol)
   Genes: AMDHD1
   Evidence: PMID 13739526, 13914653
   KEGG R02288; MetaNetX MNXR100896

13. Formation of Methyl-Histidine, EC 2.1.1.-
   histidine + SAM <-> H+ + SAH + 3-Methylhistidine  (cytosol)
   Evidence: PMID 21962087

14. MAR05338, EC 2.3.1.199
   acetyl-CoA + S-[2-carboxy-1-(1H-imidazol-4-yl)ethyl]-L-cysteine -> CoA + H+ + N-acetyl-S-[2-carboxy-1-(1H-imidazol-4-yl)ethyl]-L-cysteine  (cytosol)
   Genes: ELOVL5 or ELOVL1 or ELOVL4 or ELOVL3 or ELOVL7 or ELOVL6 or ELOVL2
   Evidence: PMID 8898873, 11669511
   MetaNetX MNXR103988 Closed in the default model.

15. MAR05339, EC 3.5.1.-
   H2O + N-acetyl-S-[2-carboxy-1-(1H-imidazol-4-yl)ethyl]-L-cysteine -> acetate + S-[2-carboxy-1-(1H-imidazol-4-yl)ethyl]-L-cysteine  (cytosol)
   Genes: SIRT2 or SIRT6 or ACER3 or SIRT1 or SIRT5 or OARD1 or ACY3 or MACROD1 or NAAA or SIRT3 or NTAQ1 or NTAN1 or MACROD2 or SIRT7
   Evidence: PMID 11669511, 8898873 Closed in the default model.